Metabolic pathways - Capillimicrobium parvum (part 1 of 7)
KEGG pathway sbae01100
Organism: Capillimicrobium parvum (Prokaryotes > Bacteria > Actinomycetota > Capillimicrobium)
Projected from a reference pathway through KEGG orthologs, so not all of it need apply to this organism.
Class: Pathway map

[beta-Oxidation (module M00087, complete in this genome)]
1. Palmitoyl-CoA <=> trans-Hexadec-2-enoyl-CoA. Palmitoyl-CoA + FAD <=> trans-Hexadec-2-enoyl-CoA + FADH2 (R01279, EC 1.3.8.7). Catalysed by acyl-CoA dehydrogenase: DSM104329_00243, bbsG_1 (DSM104329_03510), bbsG_2 (DSM104329_03646), mmgC_3 (DSM104329_04381), mmgC_4 (DSM104329_04569), mmgC_5 (DSM104329_04617).
2. trans-Hexadec-2-enoyl-CoA <=> (S)-3-Hydroxyhexadecanoyl-CoA. (S)-3-Hydroxyhexadecanoyl-CoA <=> trans-Hexadec-2-enoyl-CoA + H2O (R04738, EC 4.2.1.17). Catalysed by 3-hydroxyacyl-CoA dehydrogenase / enoyl-CoA hydratase / 3-hydroxybutyryl-CoA epimerase: fadJ_2 (DSM104329_02812).
3. (S)-3-Hydroxyhexadecanoyl-CoA <=> 3-Oxopalmitoyl-CoA. (S)-3-Hydroxyhexadecanoyl-CoA + NAD+ <=> 3-Oxopalmitoyl-CoA + NADH + H+ (R04737, EC 1.1.1.35). Catalysed by 3-hydroxyacyl-CoA dehydrogenase / enoyl-CoA hydratase / 3-hydroxybutyryl-CoA epimerase: fadJ_2.
4. 3-Oxopalmitoyl-CoA <=> Tetradecanoyl-CoA + Acetyl-CoA. Tetradecanoyl-CoA + Acetyl-CoA <=> CoA + 3-Oxopalmitoyl-CoA (R03991, EC 2.3.1.16). Catalysed by acetyl-CoA acyltransferase: thlA (DSM104329_02416), DSM104329_02539.
5. Tetradecanoyl-CoA <=> trans-Tetradec-2-enoyl-CoA. Tetradecanoyl-CoA + FAD <=> trans-Tetradec-2-enoyl-CoA + FADH2 (R03990, EC 1.3.8.7). Catalysed by acyl-CoA dehydrogenase: DSM104329_00243, bbsG_1, bbsG_2, mmgC_3, mmgC_4, mmgC_5.
6. trans-Tetradec-2-enoyl-CoA <=> (S)-3-Hydroxytetradecanoyl-CoA. (S)-3-Hydroxytetradecanoyl-CoA <=> trans-Tetradec-2-enoyl-CoA + H2O (R04740, EC 4.2.1.17). Catalysed by 3-hydroxyacyl-CoA dehydrogenase / enoyl-CoA hydratase / 3-hydroxybutyryl-CoA epimerase: fadJ_2.
7. (S)-3-Hydroxytetradecanoyl-CoA <=> 3-Oxotetradecanoyl-CoA. (S)-3-Hydroxytetradecanoyl-CoA + NAD+ <=> 3-Oxotetradecanoyl-CoA + NADH (R04739, EC 1.1.1.35). Catalysed by 3-hydroxyacyl-CoA dehydrogenase / enoyl-CoA hydratase / 3-hydroxybutyryl-CoA epimerase: fadJ_2.
8. 3-Oxotetradecanoyl-CoA <=> Lauroyl-CoA + Acetyl-CoA. Lauroyl-CoA + Acetyl-CoA <=> CoA + 3-Oxotetradecanoyl-CoA (R03858, EC 2.3.1.16). Catalysed by acetyl-CoA acyltransferase: thlA, DSM104329_02539.
9. Lauroyl-CoA <=> 2-trans-Dodecenoyl-CoA. Lauroyl-CoA + FAD <=> 2-trans-Dodecenoyl-CoA + FADH2 (R03857, EC 1.3.8.7). Catalysed by acyl-CoA dehydrogenase: DSM104329_00243, bbsG_1, bbsG_2, mmgC_3, mmgC_4, mmgC_5.
10. 2-trans-Dodecenoyl-CoA <=> (S)-3-Hydroxydodecanoyl-CoA. (S)-3-Hydroxydodecanoyl-CoA <=> 2-trans-Dodecenoyl-CoA + H2O (R04170, EC 4.2.1.17). Catalysed by 3-hydroxyacyl-CoA dehydrogenase / enoyl-CoA hydratase / 3-hydroxybutyryl-CoA epimerase: fadJ_2.
11. (S)-3-Hydroxydodecanoyl-CoA <=> 3-Oxododecanoyl-CoA. (S)-3-Hydroxydodecanoyl-CoA + NAD+ <=> 3-Oxododecanoyl-CoA + NADH + H+ (R04741, EC 1.1.1.35). Catalysed by 3-hydroxyacyl-CoA dehydrogenase / enoyl-CoA hydratase / 3-hydroxybutyryl-CoA epimerase: fadJ_2.
12. 3-Oxododecanoyl-CoA <=> Decanoyl-CoA + Acetyl-CoA. Decanoyl-CoA + Acetyl-CoA <=> CoA + 3-Oxododecanoyl-CoA (R04742, EC 2.3.1.16). Catalysed by acetyl-CoA acyltransferase: thlA, DSM104329_02539.
13. Decanoyl-CoA <=> trans-Dec-2-enoyl-CoA. Decanoyl-CoA + FAD <=> trans-Dec-2-enoyl-CoA + FADH2 (R04754, EC 1.3.8.7). Catalysed by acyl-CoA dehydrogenase: DSM104329_00243, bbsG_1, bbsG_2, mmgC_3, mmgC_4, mmgC_5.
14. trans-Dec-2-enoyl-CoA <=> (S)-Hydroxydecanoyl-CoA. (S)-Hydroxydecanoyl-CoA <=> trans-Dec-2-enoyl-CoA + H2O (R04744, EC 4.2.1.17). Catalysed by 3-hydroxyacyl-CoA dehydrogenase / enoyl-CoA hydratase / 3-hydroxybutyryl-CoA epimerase: fadJ_2.
15. (S)-Hydroxydecanoyl-CoA <=> 3-Oxodecanoyl-CoA. Reaction R04743. No gene is listed for this step.
16. 3-Oxodecanoyl-CoA <=> Octanoyl-CoA + Acetyl-CoA. Octanoyl-CoA + Acetyl-CoA <=> CoA + 3-Oxodecanoyl-CoA (R03778, EC 2.3.1.16). Catalysed by acetyl-CoA acyltransferase: thlA, DSM104329_02539.
17. Octanoyl-CoA <=> trans-Oct-2-enoyl-CoA. Octanoyl-CoA + FAD <=> trans-Oct-2-enoyl-CoA + FADH2 (R03777, EC 1.3.8.7). Catalysed by acyl-CoA dehydrogenase: DSM104329_00243, bbsG_1, bbsG_2, mmgC_3, mmgC_4, mmgC_5.
18. trans-Oct-2-enoyl-CoA <=> (S)-3-Hydroxyoctanoyl-CoA. (S)-3-Hydroxyoctanoyl-CoA <=> trans-Oct-2-enoyl-CoA + H2O (R04746, EC 4.2.1.17). Catalysed by 3-hydroxyacyl-CoA dehydrogenase / enoyl-CoA hydratase / 3-hydroxybutyryl-CoA epimerase: fadJ_2.
19. (S)-3-Hydroxyoctanoyl-CoA <=> 3-Oxooctanoyl-CoA. (S)-3-Hydroxyoctanoyl-CoA + NAD+ <=> 3-Oxooctanoyl-CoA + NADH + H+ (R04745, EC 1.1.1.35). Catalysed by 3-hydroxyacyl-CoA dehydrogenase / enoyl-CoA hydratase / 3-hydroxybutyryl-CoA epimerase: fadJ_2.
20. 3-Oxooctanoyl-CoA <=> Hexanoyl-CoA + Acetyl-CoA. Hexanoyl-CoA + Acetyl-CoA <=> CoA + 3-Oxooctanoyl-CoA (R04747, EC 2.3.1.16). Catalysed by acetyl-CoA acyltransferase: thlA, DSM104329_02539.
21. Hexanoyl-CoA <=> trans-Hex-2-enoyl-CoA. Hexanoyl-CoA + FAD <=> trans-Hex-2-enoyl-CoA + FADH2 (R04751, EC 1.3.8.1, 1.3.8.7). Catalysed by butyryl-CoA dehydrogenase: acdA_5 (DSM104329_01419); acyl-CoA dehydrogenase: DSM104329_00243, bbsG_1, bbsG_2, mmgC_3, mmgC_4, mmgC_5.
22. trans-Hex-2-enoyl-CoA <=> (S)-Hydroxyhexanoyl-CoA. (S)-Hydroxyhexanoyl-CoA <=> trans-Hex-2-enoyl-CoA + H2O (R04749, EC 4.2.1.17). Catalysed by 3-hydroxyacyl-CoA dehydrogenase / enoyl-CoA hydratase / 3-hydroxybutyryl-CoA epimerase: fadJ_2.
23. (S)-Hydroxyhexanoyl-CoA <=> 3-Oxohexanoyl-CoA. (S)-Hydroxyhexanoyl-CoA + NAD+ <=> 3-Oxohexanoyl-CoA + NADH + H+ (R04748, EC 1.1.1.35). Catalysed by 3-hydroxyacyl-CoA dehydrogenase / enoyl-CoA hydratase / 3-hydroxybutyryl-CoA epimerase: fadJ_2.
24. 3-Oxohexanoyl-CoA <=> Butanoyl-CoA + Acetyl-CoA. Acetyl-CoA + Butanoyl-CoA <=> CoA + 3-Oxohexanoyl-CoA (R01177, EC 2.3.1.16, 2.3.1.9). Catalysed by acetyl-CoA C-acetyltransferase: fadA_1 (DSM104329_01214), mmgA (DSM104329_01417), paaJ_2 (DSM104329_02282), fadA_2 (DSM104329_02811); acetyl-CoA acyltransferase: thlA, DSM104329_02539.
25. Butanoyl-CoA <=> Crotonoyl-CoA. Butanoyl-CoA + FAD <=> FADH2 + Crotonoyl-CoA (R01175, EC 1.3.8.1, 1.3.8.7). Catalysed by butyryl-CoA dehydrogenase: acdA_5; acyl-CoA dehydrogenase: DSM104329_00243, bbsG_1, bbsG_2, mmgC_3, mmgC_4, mmgC_5.
26. Crotonoyl-CoA <=> (S)-3-Hydroxybutanoyl-CoA. (S)-3-Hydroxybutanoyl-CoA <=> Crotonoyl-CoA + H2O (R03026, EC 4.2.1.17). Catalysed by 3-hydroxyacyl-CoA dehydrogenase / enoyl-CoA hydratase / 3-hydroxybutyryl-CoA epimerase: fadJ_2.
27. (S)-3-Hydroxybutanoyl-CoA <=> Acetoacetyl-CoA. (S)-3-Hydroxybutanoyl-CoA + NAD+ <=> Acetoacetyl-CoA + NADH + H+ (R01975, EC 1.1.1.35). Catalysed by 3-hydroxyacyl-CoA dehydrogenase / enoyl-CoA hydratase / 3-hydroxybutyryl-CoA epimerase: fadJ_2.
28. Acetoacetyl-CoA <=> Acetyl-CoA. 2 Acetyl-CoA <=> CoA + Acetoacetyl-CoA (R00238, EC 2.3.1.16, 2.3.1.9). Catalysed by acetyl-CoA C-acetyltransferase: fadA_1, mmgA, paaJ_2, fadA_2; acetyl-CoA acyltransferase: thlA, DSM104329_02539.

[Citrate cycle (TCA cycle, Krebs cycle) (module M00009, complete in this genome)]
1. Acetyl-CoA + Oxaloacetate <=> Citrate. Citrate + CoA <=> Acetyl-CoA + H2O + Oxaloacetate (R00351, EC 2.3.3.1). Catalysed by citrate synthase: aarA (DSM104329_00495), citA (DSM104329_05587).
2. Citrate <=> Isocitrate. Citrate <=> cis-Aconitate + H2O (R01325, EC 4.2.1.3). Catalysed by aconitate hydratase: acn (DSM104329_00424). Then: Isocitrate <=> cis-Aconitate + H2O (R01900, EC 4.2.1.3). Catalysed by aconitate hydratase: acn. Alternatively: Citrate <=> Isocitrate (R01324, EC 4.2.1.3). Catalysed by aconitate hydratase: acn.
3. Isocitrate <=> 2-Oxoglutarate. Isocitrate + NADP+ <=> Oxalosuccinate + NADPH + H+ (R01899, EC 1.1.1.42). Catalysed by isocitrate dehydrogenase: icd (DSM104329_00953). Then: Oxalosuccinate <=> 2-Oxoglutarate + CO2 (R00268, EC 1.1.1.42). Catalysed by isocitrate dehydrogenase: icd. Alternatively: Isocitrate + NADP+ <=> 2-Oxoglutarate + CO2 + NADPH + H+ (R00267, EC 1.1.1.42). Catalysed by isocitrate dehydrogenase: icd.
4. 2-Oxoglutarate + Enzyme N6-(lipoyl)lysine => [Dihydrolipoyllysine-residue succinyltransferase] S-succinyldihydrolipoyllysine. Reaction R00621 then R03316 or R01700. No gene is listed for this step.
5. [Dihydrolipoyllysine-residue succinyltransferase] S-succinyldihydrolipoyllysine => Succinyl-CoA + Enzyme N6-(dihydrolipoyl)lysine. Reaction R02570. No gene is listed for this step.
6. Enzyme N6-(dihydrolipoyl)lysine <=> Enzyme N6-(lipoyl)lysine. Enzyme N6-(dihydrolipoyl)lysine + NAD+ <=> Enzyme N6-(lipoyl)lysine + NADH + H+ (R07618, EC 1.8.1.4). Catalysed by dihydrolipoyl dehydrogenase: pdhD (DSM104329_00304), lpdA (DSM104329_01509).
  Alternative to steps 4-5: 2-Oxoglutarate <=> Succinyl-CoA. 2 Reduced ferredoxin + Succinyl-CoA + CO2 + 2 H+ <=> 2 Oxidized ferredoxin + 2-Oxoglutarate + CoA (R01197, EC 1.2.7.11, 1.2.7.3). Catalysed by 2-oxoglutarate/2-oxoacid ferredoxin oxidoreductase subunit alpha: korA (DSM104329_02912); 2-oxoglutarate/2-oxoacid ferredoxin oxidoreductase subunit beta: korB (DSM104329_02913).
7. Succinyl-CoA <=> Succinate. ATP + Succinate + CoA <=> ADP + Orthophosphate + Succinyl-CoA (R00405, EC 6.2.1.5). Catalysed by succinyl-CoA synthetase alpha subunit: sucD_1 (DSM104329_01821), sucD_2 (DSM104329_05319); succinyl-CoA synthetase beta subunit: sucC_1 (DSM104329_01822), sucC_2 (DSM104329_05318).
8. Succinate <=> Fumarate. Quinone + Succinate <=> Hydroquinone + Fumarate (R02164, EC 1.3.5.1). Catalysed by succinate dehydrogenase flavoprotein subunit: frdA (DSM104329_00946); succinate dehydrogenase iron-sulfur subunit: DSM104329_00945; succinate dehydrogenase cytochrome b subunit: sdhE (DSM104329_00944).
9. Fumarate <=> (S)-Malate. (S)-Malate <=> Fumarate + H2O (R01082, EC 4.2.1.2). Catalysed by fumarate hydratase, class II: fumC (DSM104329_05635).
10. (S)-Malate <=> Oxaloacetate. (S)-Malate + NAD+ <=> Oxaloacetate + NADH + H+ (R00342, EC 1.1.1.37). Catalysed by malate dehydrogenase: mdh (DSM104329_00954).

[Valine/isoleucine biosynthesis, pyruvate => valine / 2-oxobutanoate => isoleucine (module M00019, complete in this genome)]
1. Pyruvate <=> (S)-2-Acetolactate. (S)-2-Acetolactate + CO2 <=> 2 Pyruvate (R00226, EC 2.2.1.6). Catalysed by acetolactate synthase I/II/III large subunit: ilvB_2 (DSM104329_02648), ilvB_3 (DSM104329_05092), alsS (DSM104329_05639); acetolactate synthase I/III small subunit: ilvH (DSM104329_02649).
2. (S)-2-Acetolactate <=> 3-Hydroxy-3-methyl-2-oxobutanoic acid (R05071, EC 1.1.1.86). Catalysed by ketol-acid reductoisomerase: ilvC (DSM104329_02661).
3. 3-Hydroxy-3-methyl-2-oxobutanoic acid => (R)-2,3-Dihydroxy-3-methylbutanoate. (R)-2,3-Dihydroxy-3-methylbutanoate + NADP+ <=> 3-Hydroxy-3-methyl-2-oxobutanoic acid + NADPH + H+ (R04440, EC 1.1.1.86). Catalysed by ketol-acid reductoisomerase: ilvC.
  Alternative to steps 2-3: (S)-2-Acetolactate => (R)-2,3-Dihydroxy-3-methylbutanoate. (R)-2,3-Dihydroxy-3-methylbutanoate + NADP+ <=> (S)-2-Acetolactate + NADPH + H+ (R04439, EC 1.1.1.86). Catalysed by ketol-acid reductoisomerase: ilvC.
4. (R)-2,3-Dihydroxy-3-methylbutanoate <=> 3-Methyl-2-oxobutanoic acid. (R)-2,3-Dihydroxy-3-methylbutanoate <=> 3-Methyl-2-oxobutanoic acid + H2O (R04441, EC 4.2.1.9). Catalysed by dihydroxy-acid dehydratase: ilvD_1 (DSM104329_02259), ilvD_2 (DSM104329_03838).
5. 3-Methyl-2-oxobutanoic acid <=> L-Valine. L-Valine + 2-Oxoglutarate <=> 3-Methyl-2-oxobutanoic acid + L-Glutamate (R01214, EC 2.6.1.42). Catalysed by branched-chain amino acid aminotransferase: ilvE_1 (DSM104329_02686), ilvE_2 (DSM104329_02909).
6. New starting compound: 2-Oxobutanoate <=> (S)-2-Aceto-2-hydroxybutanoate. Pyruvate + 2-Oxobutanoate <=> (S)-2-Aceto-2-hydroxybutanoate + CO2 (R08648, EC 2.2.1.6). Catalysed by acetolactate synthase I/II/III large subunit: ilvB_2, ilvB_3, alsS; acetolactate synthase I/III small subunit: ilvH.
7. (S)-2-Aceto-2-hydroxybutanoate <=> (R)-3-Hydroxy-3-methyl-2-oxopentanoate (R05069, EC 1.1.1.86). Catalysed by ketol-acid reductoisomerase: ilvC.
8. (R)-3-Hydroxy-3-methyl-2-oxopentanoate => (R)-2,3-Dihydroxy-3-methylpentanoate. (R)-2,3-Dihydroxy-3-methylpentanoate + NADP+ <=> (R)-3-Hydroxy-3-methyl-2-oxopentanoate + NADPH + H+ (R05068, EC 1.1.1.86). Catalysed by ketol-acid reductoisomerase: ilvC.
9. (R)-2,3-Dihydroxy-3-methylpentanoate <=> (S)-3-Methyl-2-oxopentanoic acid. (R)-2,3-Dihydroxy-3-methylpentanoate <=> (S)-3-Methyl-2-oxopentanoic acid + H2O (R05070, EC 4.2.1.9). Catalysed by dihydroxy-acid dehydratase: ilvD_1, ilvD_2.
10. (S)-3-Methyl-2-oxopentanoic acid <=> L-Isoleucine. L-Isoleucine + 2-Oxoglutarate <=> (S)-3-Methyl-2-oxopentanoic acid + L-Glutamate (R02199, EC 2.6.1.42). Catalysed by branched-chain amino acid aminotransferase: ilvE_1, ilvE_2.

[Glycolysis (Embden-Meyerhof pathway), glucose => pyruvate (module M00001, complete in this genome)]
1. alpha-D-Glucose <=> alpha-D-Glucose 6-phosphate. ATP + alpha-D-Glucose <=> ADP + alpha-D-Glucose 6-phosphate (R01786, EC 2.7.1.2). Catalysed by glucokinase: glkA (DSM104329_01013).
2. alpha-D-Glucose 6-phosphate <=> D-Fructose 6-phosphate (R13199, EC 5.3.1.9). Catalysed by glucose-6-phosphate isomerase: pgi (DSM104329_01749).
3. D-Fructose 6-phosphate <=> D-Fructose 1,6-bisphosphate. ATP + D-Fructose 6-phosphate <=> ADP + D-Fructose 1,6-bisphosphate (R00756, EC 2.7.1.11). Catalysed by ATP-dependent phosphofructokinase / diphosphate-dependent phosphofructokinase: pfp (DSM104329_00438).
4. D-Fructose 1,6-bisphosphate <=> Glycerone phosphate + D-Glyceraldehyde 3-phosphate (R01068, EC 4.1.2.13). Catalysed by fructose-bisphosphate aldolase, class II: fba (DSM104329_03596); fructose-bisphosphate aldolase, class I: fbaB (DSM104329_01053).
5. Glycerone phosphate <=> D-Glyceraldehyde 3-phosphate. D-Glyceraldehyde 3-phosphate <=> Glycerone phosphate (R01015, EC 5.3.1.1). Catalysed by triosephosphate isomerase (TIM): tpiA (DSM104329_01603).
6. D-Glyceraldehyde 3-phosphate <=> 3-Phospho-D-glyceroyl phosphate. D-Glyceraldehyde 3-phosphate + Orthophosphate + NAD+ <=> 3-Phospho-D-glyceroyl phosphate + NADH + H+ (R01061, EC 1.2.1.12). Catalysed by glyceraldehyde 3-phosphate dehydrogenase (phosphorylating): gapA (DSM104329_01601).
7. 3-Phospho-D-glyceroyl phosphate <=> 3-Phospho-D-glycerate. ATP + 3-Phospho-D-glycerate <=> ADP + 3-Phospho-D-glyceroyl phosphate (R01512, EC 2.7.2.3). Catalysed by phosphoglycerate kinase: pgk_tpi (DSM104329_01602).
8. 3-Phospho-D-glycerate <=> 2-Phospho-D-glycerate. 2-Phospho-D-glycerate <=> 3-Phospho-D-glycerate (R01518, EC 5.4.2.12). Catalysed by 2,3-bisphosphoglycerate-independent phosphoglycerate mutase: gpmI (DSM104329_01604).
9. 2-Phospho-D-glycerate <=> Phosphoenolpyruvate. 2-Phospho-D-glycerate <=> Phosphoenolpyruvate + H2O (R00658, EC 4.2.1.11). Catalysed by enolase 1/2/3: eno_1 (DSM104329_01045), eno_2 (DSM104329_02567).
10. Phosphoenolpyruvate <=> Pyruvate. ATP + Pyruvate <=> ADP + Phosphoenolpyruvate (R00200, EC 2.7.1.40). Catalysed by pyruvate kinase: pyk (DSM104329_00473).

[Lysine biosynthesis, succinyl-DAP pathway, aspartate => lysine (module M00016, complete in this genome)]
1. L-Aspartate <=> 4-Phospho-L-aspartate. ATP + L-Aspartate <=> ADP + 4-Phospho-L-aspartate (R00480, EC 2.7.2.4). Catalysed by aspartate kinase: ask (DSM104329_00932).
2. 4-Phospho-L-aspartate <=> L-Aspartate 4-semialdehyde. L-Aspartate 4-semialdehyde + Orthophosphate + NADP+ <=> 4-Phospho-L-aspartate + NADPH + H+ (R02291, EC 1.2.1.11). Catalysed by aspartate-semialdehyde dehydrogenase: asd (DSM104329_00933).
3. L-Aspartate 4-semialdehyde <=> (2S,4S)-4-Hydroxy-2,3,4,5-tetrahydrodipicolinate. L-Aspartate 4-semialdehyde + Pyruvate <=> (2S,4S)-4-Hydroxy-2,3,4,5-tetrahydrodipicolinate + H2O (R10147, EC 4.3.3.7). Catalysed by 4-hydroxy-tetrahydrodipicolinate synthase: dapA_1 (DSM104329_01675), dapA_2 (DSM104329_03129).
4. (2S,4S)-4-Hydroxy-2,3,4,5-tetrahydrodipicolinate <=> 2,3,4,5-Tetrahydrodipicolinate. 2,3,4,5-Tetrahydrodipicolinate + NAD+ + H2O <=> (2S,4S)-4-Hydroxy-2,3,4,5-tetrahydrodipicolinate + NADH + H+ (R04198, EC 1.17.1.8). Catalysed by 4-hydroxy-tetrahydrodipicolinate reductase: dapB (DSM104329_03135). Alternatively: 2,3,4,5-Tetrahydrodipicolinate + NADP+ + H2O <=> (2S,4S)-4-Hydroxy-2,3,4,5-tetrahydrodipicolinate + NADPH + H+ (R04199, EC 1.17.1.8). Catalysed by 4-hydroxy-tetrahydrodipicolinate reductase: dapB.
5. 2,3,4,5-Tetrahydrodipicolinate <=> N-Succinyl-2-L-amino-6-oxoheptanedioate. Succinyl-CoA + 2,3,4,5-Tetrahydrodipicolinate + H2O <=> CoA + N-Succinyl-2-L-amino-6-oxoheptanedioate (R04365, EC 2.3.1.117). Catalysed by 2,3,4,5-tetrahydropyridine-2,6-dicarboxylate N-succinyltransferase: dapD (DSM104329_03068).
6. N-Succinyl-2-L-amino-6-oxoheptanedioate <=> N-Succinyl-LL-2,6-diaminoheptanedioate. N-Succinyl-LL-2,6-diaminoheptanedioate + 2-Oxoglutarate <=> N-Succinyl-2-L-amino-6-oxoheptanedioate + L-Glutamate (R04475, EC 2.6.1.17). Catalysed by acetylornithine/N-succinyldiaminopimelate aminotransferase: argD_2 (DSM104329_02618); N-succinyldiaminopimelate aminotransferase: dapC (DSM104329_01812), dapL (DSM104329_03067).
7. N-Succinyl-LL-2,6-diaminoheptanedioate <=> LL-2,6-Diaminoheptanedioate. N-Succinyl-LL-2,6-diaminoheptanedioate + H2O <=> Succinate + LL-2,6-Diaminoheptanedioate (R02734, EC 3.5.1.18). Catalysed by succinyl-diaminopimelate desuccinylase: dapE_2 (DSM104329_03066).
8. LL-2,6-Diaminoheptanedioate <=> meso-2,6-Diaminoheptanedioate (R02735, EC 5.1.1.7). Catalysed by diaminopimelate epimerase: dapF (DSM104329_03069).
9. meso-2,6-Diaminoheptanedioate <=> L-Lysine. meso-2,6-Diaminoheptanedioate <=> L-Lysine + CO2 (R00451, EC 4.1.1.20). Catalysed by diaminopimelate decarboxylase: lysA (DSM104329_04275).

[Gluconeogenesis, oxaloacetate => fructose-6P (module M00003, complete in this genome)]
1. Oxaloacetate <=> Phosphoenolpyruvate. GTP + Oxaloacetate <=> GDP + Phosphoenolpyruvate + CO2 (R00431, EC 4.1.1.32). Catalysed by phosphoenolpyruvate carboxykinase (GTP): pckG (DSM104329_01827). Alternatively: ITP + Oxaloacetate <=> IDP + Phosphoenolpyruvate + CO2 (R00726, EC 4.1.1.32). Catalysed by phosphoenolpyruvate carboxykinase (GTP): pckG.
2. Phosphoenolpyruvate <=> 2-Phospho-D-glycerate. Reaction R00658 (eno_1, eno_2), as in step 9 of module M00001.
3. 2-Phospho-D-glycerate <=> 3-Phospho-D-glycerate. Reaction R01518 (gpmI), as in step 8 of module M00001.
4. 3-Phospho-D-glycerate <=> 3-Phospho-D-glyceroyl phosphate. Reaction R01512 (pgk_tpi), as in step 7 of module M00001.
5. 3-Phospho-D-glyceroyl phosphate <=> D-Glyceraldehyde 3-phosphate. Reaction R01061 (gapA), as in step 6 of module M00001.
6. D-Glyceraldehyde 3-phosphate <=> Glycerone phosphate. Reaction R01015 (tpiA), as in step 5 of module M00001.
7. Glycerone phosphate + D-Glyceraldehyde 3-phosphate <=> D-Fructose 1,6-bisphosphate. Reaction R01068 (fba, fbaB), as in step 4 of module M00001.
8. D-Fructose 1,6-bisphosphate <=> D-Fructose 6-phosphate. D-Fructose 1,6-bisphosphate + H2O <=> D-Fructose 6-phosphate + Orthophosphate (R00762, EC 3.1.3.11). Catalysed by fructose-1,6-bisphosphatase II: glpX (DSM104329_01364).

[UDP-MurNAc biosynthesis, Fru-6P => UDP-MurNAc (module M00995, complete in this genome)]
1. D-Fructose 6-phosphate <=> D-Glucosamine 6-phosphate. L-Glutamine + D-Fructose 6-phosphate <=> L-Glutamate + D-Glucosamine 6-phosphate (R00768, EC 2.6.1.16). Catalysed by glutamine---fructose-6-phosphate transaminase (isomerizing): glmS (DSM104329_04097).
2. D-Glucosamine 6-phosphate <=> alpha-D-Glucosamine 1-phosphate. alpha-D-Glucosamine 1-phosphate <=> D-Glucosamine 6-phosphate (R02060, EC 5.4.2.10). Catalysed by phosphoglucosamine mutase: glmM (DSM104329_04098).
3. alpha-D-Glucosamine 1-phosphate <=> N-Acetyl-alpha-D-glucosamine 1-phosphate. Acetyl-CoA + alpha-D-Glucosamine 1-phosphate <=> CoA + N-Acetyl-alpha-D-glucosamine 1-phosphate (R05332, EC 2.3.1.157). Catalysed by bifunctional UDP-N-acetylglucosamine pyrophosphorylase / glucosamine-1-phosphate N-acetyltransferase: glmU_1 (DSM104329_01032).
4. N-Acetyl-alpha-D-glucosamine 1-phosphate <=> UDP-N-acetyl-alpha-D-glucosamine. UTP + N-Acetyl-alpha-D-glucosamine 1-phosphate <=> Diphosphate + UDP-N-acetyl-alpha-D-glucosamine (R00416, EC 2.7.7.23). Catalysed by bifunctional UDP-N-acetylglucosamine pyrophosphorylase / glucosamine-1-phosphate N-acetyltransferase: glmU_1.
5. UDP-N-acetyl-alpha-D-glucosamine <=> UDP-N-acetyl-3-(1-carboxyvinyl)-D-glucosamine. Phosphoenolpyruvate + UDP-N-acetyl-alpha-D-glucosamine <=> UDP-N-acetyl-3-(1-carboxyvinyl)-D-glucosamine + Orthophosphate (R00660, EC 2.5.1.7). Catalysed by UDP-N-acetylglucosamine 1-carboxyvinyltransferase: murAB (DSM104329_02702).
6. UDP-N-acetyl-3-(1-carboxyvinyl)-D-glucosamine <=> UDP-N-acetylmuramate. UDP-N-acetylmuramate + NAD+ <=> UDP-N-acetyl-3-(1-carboxyvinyl)-D-glucosamine + NADH + H+ (R03191, EC 1.3.1.98). Catalysed by UDP-N-acetylmuramate dehydrogenase: murB (DSM104329_01802). Alternatively: UDP-N-acetylmuramate + NADP+ <=> UDP-N-acetyl-3-(1-carboxyvinyl)-D-glucosamine + NADPH + H+ (R03192, EC 1.3.1.98). Catalysed by UDP-N-acetylmuramate dehydrogenase: murB.

[Threonine biosynthesis, aspartate => homoserine => threonine (module M00018, complete in this genome)]
1. L-Aspartate <=> 4-Phospho-L-aspartate. Reaction R00480 (ask), as in step 1 of module M00016.
2. 4-Phospho-L-aspartate <=> L-Aspartate 4-semialdehyde. Reaction R02291 (asd), as in step 2 of module M00016.
3. L-Aspartate 4-semialdehyde <=> L-Homoserine. L-Homoserine + NAD+ <=> L-Aspartate 4-semialdehyde + NADH + H+ (R01773, EC 1.1.1.3). Catalysed by homoserine dehydrogenase: hom (DSM104329_04274). Alternatively: L-Homoserine + NADP+ <=> L-Aspartate 4-semialdehyde + NADPH + H+ (R01775, EC 1.1.1.3). Catalysed by homoserine dehydrogenase: hom.
4. L-Homoserine <=> O-Phospho-L-homoserine. ATP + L-Homoserine <=> ADP + O-Phospho-L-homoserine (R01771, EC 2.7.1.39). Catalysed by homoserine kinase: thrB (DSM104329_04272).
5. O-Phospho-L-homoserine <=> L-Threonine. O-Phospho-L-homoserine + H2O <=> L-Threonine + Orthophosphate (R01466, EC 4.2.3.1). Catalysed by threonine synthase: thrC_1 (DSM104329_03221), thrC_2 (DSM104329_04273).

[Adenine ribonucleotide degradation, AMP => Urate (module M00958, complete in this genome)]
1. AMP <=> IMP. Reaction R00181. No gene is listed for this step.
2. IMP <=> Inosine. IMP + H2O <=> Inosine + Orthophosphate (R01126, EC 3.1.3.5). Catalysed by 5'-nucleotidase: hdpA (DSM104329_03017); 5'/3'-nucleotidase: surE (DSM104329_04634).
3. From the substrate of step 1: AMP <=> Adenosine. AMP + H2O <=> Adenosine + Orthophosphate (R00183, EC 3.1.3.5). Catalysed by 5'-nucleotidase: hdpA; 5'/3'-nucleotidase: surE.
4. Adenosine <=> Inosine. Adenosine + H2O <=> Inosine + Ammonia (R01560, EC 3.5.4.4). Catalysed by purine-nucleoside/S-methyl-5'-thioadenosine phosphorylase / adenosine deaminase: yfiH (DSM104329_02717).
5. Inosine <=> Hypoxanthine. Inosine + Orthophosphate <=> Hypoxanthine + alpha-D-Ribose 1-phosphate (R01863, EC 2.4.2.1). Catalysed by purine-nucleoside phosphorylase: deoD (DSM104329_04371); purine-nucleoside/S-methyl-5'-thioadenosine phosphorylase / adenosine deaminase: yfiH.
6. Hypoxanthine <=> Xanthine. Hypoxanthine + NAD+ + H2O <=> Xanthine + NADH + H+ (R01768, EC 1.17.1.4). Catalysed by xanthine dehydrogenase YagR molybdenum-binding subunit: paoC (DSM104329_04769); xanthine dehydrogenase YagS FAD-binding subunit: paoB (DSM104329_04768); xanthine dehydrogenase YagT iron-sulfur-binding subunit: paoA (DSM104329_04767).
7. Xanthine <=> Urate. Xanthine + NAD+ + H2O <=> Urate + NADH + H+ (R02103, EC 1.17.1.4). Catalysed by xanthine dehydrogenase YagR molybdenum-binding subunit: paoC; xanthine dehydrogenase YagS FAD-binding subunit: paoB; xanthine dehydrogenase YagT iron-sulfur-binding subunit: paoA.

[Ornithine biosynthesis, glutamate => ornithine (module M00028, complete in this genome)]
1. L-Glutamate <=> N-Acetyl-L-glutamate. Acetyl-CoA + L-Glutamate <=> CoA + N-Acetyl-L-glutamate (R00259, EC 2.3.1.1). Catalysed by glutamate N-acetyltransferase / amino-acid N-acetyltransferase: argJ (DSM104329_02616).
2. N-Acetyl-L-glutamate <=> N-Acetyl-L-glutamate 5-phosphate. ATP + N-Acetyl-L-glutamate <=> ADP + N-Acetyl-L-glutamate 5-phosphate (R02649, EC 2.7.2.8). Catalysed by acetylglutamate kinase: argB (DSM104329_02617).
3. N-Acetyl-L-glutamate 5-phosphate <=> N-Acetyl-L-glutamate 5-semialdehyde. N-Acetyl-L-glutamate 5-semialdehyde + Orthophosphate + NADP+ <=> N-Acetyl-L-glutamate 5-phosphate + NADPH + H+ (R03443, EC 1.2.1.38). Catalysed by N-acetyl-gamma-glutamyl-phosphate reductase: argC (DSM104329_02615).
4. N-Acetyl-L-glutamate 5-semialdehyde <=> N-Acetylornithine. N-Acetylornithine + 2-Oxoglutarate <=> N-Acetyl-L-glutamate 5-semialdehyde + L-Glutamate (R02283, EC 2.6.1.11). Catalysed by acetylornithine/N-succinyldiaminopimelate aminotransferase: argD_2.
5. N-Acetylornithine <=> L-Ornithine. N-Acetylornithine + L-Glutamate <=> L-Ornithine + N-Acetyl-L-glutamate (R02282, EC 2.3.1.35). Catalysed by glutamate N-acetyltransferase / amino-acid N-acetyltransferase: argJ.

[Guanine ribonucleotide biosynthesis, IMP => GDP,GTP (module M00050, complete in this genome)]
1. IMP <=> Xanthosine 5'-phosphate. IMP + NAD+ + H2O <=> Xanthosine 5'-phosphate + NADH + H+ (R01130, EC 1.1.1.205). Catalysed by IMP dehydrogenase: DSM104329_04102.
2. Xanthosine 5'-phosphate <=> GMP. ATP + Xanthosine 5'-phosphate + Ammonia <=> AMP + Diphosphate + GMP (R01230, EC 6.3.5.2). Catalysed by GMP synthase (glutamine-hydrolysing): guaA (DSM104329_04101). Alternatively: ATP + Xanthosine 5'-phosphate + L-Glutamine + H2O <=> AMP + Diphosphate + GMP + L-Glutamate (R01231, EC 6.3.5.2). Catalysed by GMP synthase (glutamine-hydrolysing): guaA.
3. GMP <=> GDP. ATP + GMP <=> ADP + GDP (R00332, EC 2.7.4.8). Catalysed by guanylate kinase: gmk (DSM104329_03157).
4. GDP <=> GTP. ATP + GDP <=> ADP + GTP (R00330, EC 2.7.4.6). Catalysed by nucleoside-diphosphate kinase: ndk (DSM104329_03966).

[Pyrimidine ribonucleotide biosynthesis, UMP => UDP/UTP,CDP/CTP (module M00052, complete in this genome)]
1. UMP <=> UDP. ATP + UMP <=> ADP + UDP (R00158, EC 2.7.4.22). Catalysed by uridylate kinase: pyrH (DSM104329_02726).
2. UDP <=> UTP. ATP + UDP <=> ADP + UTP (R00156, EC 2.7.4.6). Catalysed by nucleoside-diphosphate kinase: ndk.
3. UTP <=> CTP. ATP + UTP + Ammonia <=> ADP + Orthophosphate + CTP (R00571, EC 6.3.4.2). Catalysed by CTP synthase: pyrG (DSM104329_03513). Alternatively: ATP + UTP + L-Glutamine + H2O <=> ADP + Orthophosphate + CTP + L-Glutamate (R00573, EC 6.3.4.2). Catalysed by CTP synthase: pyrG.
4. CTP <=> CDP. ATP + CDP <=> ADP + CTP (R00570, EC 2.7.4.6). Catalysed by nucleoside-diphosphate kinase: ndk.

[Pantothenate biosynthesis, valine/L-aspartate => pantothenate (module M00119, complete in this genome)]
1. L-Valine <=> 3-Methyl-2-oxobutanoic acid. Reaction R01214 (ilvE_1, ilvE_2), as in step 5 of module M00019.
2. 3-Methyl-2-oxobutanoic acid <=> 2-Dehydropantoate. 5,10-Methylenetetrahydrofolate + 3-Methyl-2-oxobutanoic acid + H2O <=> Tetrahydrofolate + 2-Dehydropantoate (R01226, EC 2.1.2.11). Catalysed by 3-methyl-2-oxobutanoate hydroxymethyltransferase: panB (DSM104329_03852).
3. 2-Dehydropantoate <=> (R)-Pantoate. (R)-Pantoate + NADP+ <=> 2-Dehydropantoate + NADPH + H+ (R02472, EC 1.1.1.169). Catalysed by 2-dehydropantoate 2-reductase: panE (DSM104329_00466), DSM104329_00604.
4. New starting compound: L-Aspartate <=> beta-Alanine. L-Aspartate <=> beta-Alanine + CO2 (R00489, EC 4.1.1.11, 4.1.1.15). Catalysed by aspartate 1-decarboxylase: panD (DSM104329_03851); glutamate decarboxylase: gadA_1 (DSM104329_02609), gadA_2 (DSM104329_04223).
5. (R)-Pantoate + beta-Alanine <=> Pantothenate. ATP + (R)-Pantoate + beta-Alanine <=> AMP + Diphosphate + Pantothenate (R02473, EC 6.3.2.1). Catalysed by pantoate--beta-alanine ligase: panC (DSM104329_03850).

[Pentose phosphate pathway, non-oxidative phase, fructose-6P => ribose-5P (module M00007, complete in this genome)]
1. D-Fructose 6-phosphate + D-Glyceraldehyde 3-phosphate <=> D-Erythrose 4-phosphate + D-Xylulose 5-phosphate (R01067, EC 2.2.1.1). Catalysed by transketolase: tkt (DSM104329_00159).
2. D-Erythrose 4-phosphate + D-Fructose 6-phosphate <=> Sedoheptulose 7-phosphate + D-Glyceraldehyde 3-phosphate. Sedoheptulose 7-phosphate + D-Glyceraldehyde 3-phosphate <=> D-Erythrose 4-phosphate + D-Fructose 6-phosphate (R08575, EC 2.2.1.2). Catalysed by transaldolase: tal (DSM104329_04362).
3. Sedoheptulose 7-phosphate + D-Glyceraldehyde 3-phosphate <=> D-Ribose 5-phosphate + D-Xylulose 5-phosphate (R01641, EC 2.2.1.1). Catalysed by transketolase: tkt.
4. D-Xylulose 5-phosphate <=> D-Ribulose 5-phosphate. D-Ribulose 5-phosphate <=> D-Xylulose 5-phosphate (R01529, EC 5.1.3.1). Catalysed by ribulose-phosphate 3-epimerase: rpe (DSM104329_02204).
5. D-Ribulose 5-phosphate <=> D-Ribose 5-phosphate. D-Ribose 5-phosphate <=> D-Ribulose 5-phosphate (R01056, EC 5.3.1.6). Catalysed by ribose 5-phosphate isomerase A: rpiA (DSM104329_00447); ribose 5-phosphate isomerase B: lacB (DSM104329_03253).

[GABA (gamma-Aminobutyrate) shunt (module M00027, complete in this genome)]
1. L-Glutamate <=> 4-Aminobutanoate. L-Glutamate <=> 4-Aminobutanoate + CO2 (R00261, EC 4.1.1.15). Catalysed by glutamate decarboxylase: gadA_1, gadA_2.
2. 4-Aminobutanoate <=> Succinate semialdehyde. 4-Aminobutanoate + 2-Oxoglutarate <=> Succinate semialdehyde + L-Glutamate (R01648, EC 2.6.1.19). Catalysed by 4-aminobutyrate aminotransferase: davT (DSM104329_02356).
3. Succinate semialdehyde <=> Succinate. Succinate semialdehyde + NAD+ + H2O <=> Succinate + NADH + H+ (R00713, EC 1.2.1.16). Catalysed by succinate-semialdehyde dehydrogenase / glutarate-semialdehyde dehydrogenase: gabD_1 (DSM104329_01949), davD (DSM104329_01951), gabD1 (DSM104329_02052), DSM104329_02981, sad_2 (DSM104329_05638). Alternatively: Succinate semialdehyde + NADP+ + H2O <=> Succinate + NADPH + H+ (R00714, EC 1.2.1.16, 1.2.1.79). Catalysed by succinate-semialdehyde dehydrogenase / glutarate-semialdehyde dehydrogenase: gabD_1, davD, gabD1, DSM104329_02981, sad_2.

[Adenine ribonucleotide biosynthesis, IMP => ADP,ATP (module M00049, complete in this genome)]
1. IMP <=> N6-(1,2-Dicarboxyethyl)-AMP. GTP + IMP + L-Aspartate <=> GDP + Orthophosphate + N6-(1,2-Dicarboxyethyl)-AMP (R01135, EC 6.3.4.4). Catalysed by adenylosuccinate synthase: purA (DSM104329_05722).
2. N6-(1,2-Dicarboxyethyl)-AMP <=> AMP. N6-(1,2-Dicarboxyethyl)-AMP <=> Fumarate + AMP (R01083, EC 4.3.2.2). Catalysed by adenylosuccinate lyase: purB (DSM104329_00359).
3. AMP <=> ADP. ATP + AMP <=> 2 ADP (R00127, EC 2.7.4.3). Catalysed by adenylate kinase: adk (DSM104329_04671).
4. ADP <=> ATP. ATP + NDP <=> ADP + Nucleoside triphosphate (R00331, EC 2.7.4.6). Catalysed by nucleoside-diphosphate kinase: ndk.

[C1-unit interconversion, prokaryotes (module M00140, complete in this genome)]
1. Tetrahydrofolate <=> 5,10-Methylenetetrahydrofolate. 5,10-Methylenetetrahydrofolate + Glycine + H2O <=> Tetrahydrofolate + L-Serine (R00945, EC 2.1.2.1). Catalysed by glycine hydroxymethyltransferase: glyA1_1 (DSM104329_01434), glyA1_2 (DSM104329_03622).
2. 5,10-Methylenetetrahydrofolate <=> 5,10-Methenyltetrahydrofolate. 5,10-Methylenetetrahydrofolate + NADP+ <=> 5,10-Methenyltetrahydrofolate + NADPH (R01220, EC 1.5.1.5). Catalysed by methylenetetrahydrofolate dehydrogenase (NADP+) / methenyltetrahydrofolate cyclohydrolase: folD_1 (DSM104329_00852), folD_2 (DSM104329_05458).
3. 5,10-Methenyltetrahydrofolate <=> 10-Formyltetrahydrofolate. 5,10-Methenyltetrahydrofolate + H2O <=> 10-Formyltetrahydrofolate + H+ (R01655, EC 3.5.4.9). Catalysed by methylenetetrahydrofolate dehydrogenase (NADP+) / methenyltetrahydrofolate cyclohydrolase: folD_1, folD_2.
4. 10-Formyltetrahydrofolate <=> Tetrahydrofolate. Tetrahydrofolate + Formate + ATP <=> ADP + Orthophosphate + 10-Formyltetrahydrofolate (R00943, EC 6.3.4.3). Catalysed by formate--tetrahydrofolate ligase: fhs (DSM104329_00680).
